SRR9206082.asm1 (Gibbons-Lab/2021_microbiome_course_data): Purine and Pyrimidine Biosynthesis
Organism: an organism or community that the file does not name
28 reactions and 30 genes.
The model file names no subsystems; reactions are grouped by the subsystem or pathway that their identifiers have in BiGG, VMH, KEGG or MetaCyc, so a group may be only a fragment of its pathway.

- L-Aspartate + GTP + IMP -> N6-(1,2-Dicarboxyethyl)-AMP + GDP + 2 H+ + Phosphate in the cytosol. Adenylosuccinate synthase (EC 6.3.4.4), encoded by k141_383_19.
- N6-(1,2-Dicarboxyethyl)-AMP <-> AMP + Fumarate in the cytosol. Adenylsuccinate lyase (EC 4.3.2.2), encoded by k141_456_39.
- (S)-2-[5-Amino-1-(5-phospho-D-ribosyl)imidazole-4-carboxamido]succinate <-> 5-Amino-1-(5-Phospho-D-ribosyl)imidazole-4-carboxamide + Fumarate in the cytosol. Adenylosuccinate lyase (EC 4.3.2.2), encoded by k141_456_39.
- 10-Formyltetrahydrofolate + 5-Amino-1-(5-Phospho-D-ribosyl)imidazole-4-carboxamide <-> 5-Formamido-1-(5-phospho-D-ribosyl)imidazole-4-carboxamide + 5,6,7,8-Tetrahydrofolate in the cytosol. Phosphoribosylaminoimidazolecarboxamide formyltransferase (EC 2.1.2.3), encoded by k141_1088_19 or k141_868_13.
- H2O + IMP <-> 5-Formamido-1-(5-phospho-D-ribosyl)imidazole-4-carboxamide in the cytosol. IMP cyclohydrolase (EC 2.1.2.3, 3.5.4.10), encoded by k141_1088_19 or k141_868_13.
- 10-Formyltetrahydrofolate + N1-(5-Phospho-D-ribosyl)glycinamide <-> N2-Formyl-N1-(5-phospho-D-ribosyl)glycinamide + H+ + 5,6,7,8-Tetrahydrofolate in the cytosol. Phosphoribosylglycinamide formyltransferase (EC 2.1.2.2), encoded by k141_1041_105 or k141_487_15 or k141_514_130 or k141_997_103.
- ATP + N2-Formyl-N1-(5-phospho-D-ribosyl)glycinamide + L-Glutamine + H2O -> ADP + 2-(Formamido)-N1-(5-phospho-D-ribosyl)acetamidine + L-Glutamate + 2 H+ + Phosphate in the cytosol. Phosphoribosylformylglycinamidine synthase (EC 6.3.5.3), encoded by k141_1223_13.
- ATP + 2-(Formamido)-N1-(5-phospho-D-ribosyl)acetamidine -> ADP + 5-amino-1-(5-phospho-D-ribosyl)imidazole + H+ + Phosphate in the cytosol. Phosphoribosylaminoimidazole synthase (EC 6.3.3.1), encoded by k141_487_15.
- 5-amino-1-(5-phospho-D-ribosyl)imidazole + ATP + Bicarbonate -> 5-phosphoribosyl-5-carboxyaminoimidazole + ADP + H+ + Phosphate in the cytosol. Phosphoribosylaminoimidazole carboxylase (EC 6.3.4.18), encoded by k141_378_73 or k141_997_103.
- 5-amino-1-(5-phospho-D-ribosyl)imidazole-4-carboxylate <-> 5-phosphoribosyl-5-carboxyaminoimidazole in the cytosol. Phosphoribosylaminoimidazole carboxylase (mutase rxn) (EC 5.4.99.18), encoded by k141_378_73.
- (S)-Dihydroorotate + Fumarate -> Orotate + Succinate in the cytosol. Fumarate dependent DHORD (EC 1.3.98.1), encoded by k141_404_124 or k141_404_28 or k141_614_26.
- Orotidine 5'-phosphate + Diphosphate <-> Orotate + 5-Phospho-alpha-D-ribose 1-diphosphate in the cytosol. Orotate phosphoribosyltransferase (EC 2.4.2.10), encoded by k141_747_25.
- L-Glutamine + H2O + 5-Phospho-alpha-D-ribose 1-diphosphate -> L-Glutamate + Diphosphate + 5-Phospho-beta-D-ribosylamine in the cytosol. Glutamine phosphoribosyldiphosphate amidotransferase (EC 2.4.2.14), encoded by k141_1273_4 or k141_839_20.
- ATP + Glycine + 5-Phospho-beta-D-ribosylamine <-> ADP + N1-(5-Phospho-D-ribosyl)glycinamide + H+ + Phosphate in the cytosol. Phosphoribosylglycinamide synthase (EC 6.3.4.13), encoded by k141_487_15.
- ATP + Formate + N1-(5-Phospho-D-ribosyl)glycinamide -> ADP + N2-Formyl-N1-(5-phospho-D-ribosyl)glycinamide + H+ + Phosphate in the cytosol. GAR transformylase-T (EC 2.1.2.-), encoded by k141_1041_105 or k141_997_103.
- L-Aspartate + Carbamoyl phosphate -> N-Carbamoyl-L-aspartate + H+ + Phosphate in the cytosol. Aspartate carbamoyltransferase (EC 2.1.3.2), encoded by k141_839_22 or k141_997_66.
- (S)-Dihydroorotate + H2O <-> N-Carbamoyl-L-aspartate + H+ in the cytosol. Dihydroorotase (EC 3.5.2.3), encoded by k141_839_22 or k141_932_27 or k141_997_132.
- ATP + L-Glutamine + H2O + UTP -> ADP + CTP + L-Glutamate + 2 H+ + Phosphate in the cytosol. CTP synthase (glutamine) (EC 6.3.4.2), encoded by k141_839_66.
- (S)-Dihydroorotate + Ubiquinone-8 -> Orotate + Ubiquinol-8 in the cytosol. Dihydoorotic acid dehydrogenase (quinone8), encoded by k141_404_28 or (k141_404_124 and k141_404_125) or (k141_404_125 and k141_614_26).
- (S)-Dihydroorotate + Menaquinone 8 -> Menaquinol 8 + Orotate in the cytosol. Dihydroorotic acid (menaquinone-8), encoded by k141_404_28 or (k141_404_124 and k141_404_125).
- (S)-Dihydroorotate + O2 -> Hydrogen peroxide + Orotate in the cytosol. Dihydoorotic acid dehydrogenase  irreversible (EC 1.3.99.11), encoded by k141_404_124 or k141_404_28 or k141_614_26 or (k141_404_124 and k141_404_125).
- H2O + IMP + NAD+ -> H+ + NADH + Xanthosine 5'-phosphate in the cytosol. IMP dehydrogenase (EC 1.1.1.205), encoded by k141_456_14.
- ATP + Ammonium + Xanthosine 5'-phosphate -> AMP + GMP + 2 H+ + Diphosphate in the cytosol. GMP synthase (EC 6.3.5.2), encoded by k141_338_72 or k141_637_7.
- DATP + GMP <-> DADP + GDP in the cytosol. Guanylate kinase  GMPdATP (EC 2.7.4.8), encoded by k141_840_126.
- ATP + L-Glutamine + H2O + Xanthosine 5'-phosphate -> AMP + L-Glutamate + GMP + 2 H+ + Diphosphate in the cytosol. GMP synthase (EC 6.3.5.2), encoded by k141_338_72 or k141_637_7.
- H+ + Orotidine 5'-phosphate -> CO2 + UMP in the cytosol. Orotidine-5'-phosphate decarboxylase (EC 4.1.1.23), no gene assigned.
- 5-amino-1-(5-phospho-D-ribosyl)imidazole-4-carboxylate + L-Aspartate + ATP -> (S)-2-[5-Amino-1-(5-phospho-D-ribosyl)imidazole-4-carboxamido]succinate + ADP + H+ + Phosphate in the cytosol. Phosphoribosylaminoimidazolesuccinocarboxamide synthase (EC 6.3.2.6), encoded by k141_338_121.
- Alpha-D-Ribose 5-phosphate + Uracil <-> H2O + Pseudouridine 5 phosphate in the cytosol. YUMP synthetase, encoded by k141_487_56 or (k141_456_40 and k141_747_6).